Organism: Homo sapiens
Category: Metabolite Pathway / Metabolic

Description:
A triglyceride (TG, triacylglycerol, TAG, or triacylglyceride) is an ester derived from glycerol and three fatty acids. Triglycerides are the main constituents of body fat in humans and other animals, as well as vegetable fat. They are also present in the blood to enable the bidirectional transference of adipose fat and blood glucose from the liver, and are a major component of human skin oils. (Wikipedia) De novo biosynthesis of triglycerides is also known as the phosphatidic acid pathway, and it is mainly associated with the liver and adipose tissue. All membrane-localized enzymes are coloured dark green in the image. First, dihydroxyacetone phosphate (or glycerone phosphate) from glycolysis is used by the cytosolic enzyme glycerol-3-phosphate dehydrogenase [NAD(+)] to synthesize sn-glycerol 3-phosphate. Second, the mitochondrial outer membrane enzyme glycerol-3-phosphate acyltransferase esterifies an acyl-group to the sn-1 position of sn-glycerol 3-phosphate to form 1-acyl-sn-glycerol 3-phosphate (lysophosphatidic acid or LPA). The next three steps are localized to the endoplasmic reticulum membrane. The enzyme 1-acyl-sn-glycerol-3-phosphate acyltransferase converts LPA into phosphatidic acid (1,2-diacyl-sn-glycerol 3-phosphate) by esterifying an acyl-group to the sn-2 position of the glycerol backbone. Next, magnesium-dependent phosphatidate phosphatase catalyzes the conversion of phosphatidic acid into diacylglycerol. Last, the enzyme diacylglycerol O-acyltransferase synthesizes triacylglycerol from diacylglycerol and a fatty acyl-CoA.

Reactions:
1. NADH + Dihydroxyacetone phosphate + Hydrogen Ion => NAD + Glycerol 3-phosphate; enzyme: Glycerol-3-phosphate dehydrogenase [NAD(+)], cytoplasmic (GPD1)
2. Palmitoleyl-CoA + Glycerol 3-phosphate => Coenzyme A + LPA(16:1(9Z)/0:0); enzyme: Glycerol-3-phosphate acyltransferase 1, mitochondrial (GPAM)
3. Docosahexaenoyl-CoA + LPA(16:1(9Z)/0:0) => Coenzyme A + PA(16:1(9Z)/22:6(4Z,7Z,10Z,13Z,16Z,19Z)); enzyme: 1-acyl-sn-glycerol-3-phosphate acyltransferase alpha (AGPAT1)
4. PA(16:1(9Z)/22:6(4Z,7Z,10Z,13Z,16Z,19Z)) + Water => DG(16:1(9Z)/22:6(4Z,7Z,10Z,13Z,16Z,19Z)/0:0) + Phosphate; enzyme: Phosphatidate phosphatase LPIN1 (LPIN1)
5. DG(16:1(9Z)/22:6(4Z,7Z,10Z,13Z,16Z,19Z)/0:0) + Eicosadienoyl-CoA => Coenzyme A + TG(16:1(9Z)/22:6(4Z,7Z,10Z,13Z,16Z,19Z)/20:2(11Z,14Z)); enzyme: Diacylglycerol O-acyltransferase 1 (DGAT1)

Linked pathways:
Glycolysis via Dihydroxyacetone phosphate

Proteins:
Glycerol-3-phosphate acyltransferase 1, mitochondrial (GPAM, Q9HCL2); Glycerol-3-phosphate dehydrogenase [NAD(+)], cytoplasmic (GPD1, P21695); 1-acyl-sn-glycerol-3-phosphate acyltransferase alpha (AGPAT1, Q99943); Diacylglycerol O-acyltransferase 1 (DGAT1, O75907); Phosphatidate phosphatase LPIN1 (LPIN1, Q14693)

Metabolites:
Coenzyme A; DG(16:1(9Z)/22:6(4Z,7Z,10Z,13Z,16Z,19Z)/0:0); Dihydroxyacetone phosphate; Docosahexaenoyl-CoA; Eicosadienoyl-CoA; Glycerol 3-phosphate; Hydrogen Ion; LPA(16:1(9Z)/0:0); NAD; NADH; PA(16:1(9Z)/22:6(4Z,7Z,10Z,13Z,16Z,19Z)); Palmitoleyl-CoA; Phosphate; TG(16:1(9Z)/22:6(4Z,7Z,10Z,13Z,16Z,19Z)/20:2(11Z,14Z)); Water

References:
PMID 18238778, PMID 21873652, PMID 16214399, PMID 8944226, PMID 24549054, PMID 7772607, PMID 14702039, PMID 17974005

Pathway: De Novo Triacylglycerol Biosynthesis TG(16:1(9Z)/22:6(4Z,7Z,10Z,13Z,16Z,19Z)/20:2(11Z,14Z)) (SMP0032927, PW033829)